Glycine, serine and threonine metabolism in an organism or community that the file does not name
Subsystem of GFM_MEintmetabat2729_SEED_model (celawson87/reverseEcology), a genome-scale metabolic model of an organism or community that the file does not name. It holds 16 reactions and 22 genes.
The model file names no subsystems; reactions are grouped by the subsystem or pathway that their identifiers have in BiGG, VMH, KEGG or MetaCyc, so a group may be only a fragment of its pathway.

- NADP + L-Homoserine <=> H+ + L-Aspartate4-semialdehyde + NADPH in the cytosol_0. L-Homoserine:NADP+ oxidoreductase (EC 1.1.1.3), encoded by kb|g.236111.CDS.1523.
- NAD + L-Homoserine <=> H+ + L-Aspartate4-semialdehyde + NADH in the cytosol_0. L-Homoserine:NAD+ oxidoreductase (EC 1.1.1.3), encoded by kb|g.236111.CDS.1523.
- NAD + 3-Phosphoglycerate <=> H+ + NADH + 3-Phosphonooxypyruvate in the cytosol_0. 3-Phospho-D-glycerate:NAD+ 2-oxidoreductase (EC 1.1.1.95), encoded by kb|g.236111.CDS.1110 or kb|g.236111.CDS.1137 or kb|g.236111.CDS.225.
- phosphoserine + 2-Oxoglutarate <=> 3-Phosphonooxypyruvate + L-Glutamate in the cytosol_0. 3-Phosphoserine:2-oxoglutarate aminotransferase (EC 2.6.1.52), encoded by kb|g.236111.CDS.200.
- ATP + L-Homoserine <=> O-Phospho-L-homoserine + ADP in the cytosol_0. ATP:L-homoserine O-phosphotransferase (EC 2.7.1.39), encoded by kb|g.236111.CDS.751.
- H2O + O-Phospho-L-homoserine => L-Threonine + H+ + Phosphate in the cytosol_0. O-Phospho-L-homoserine phospho-lyase (adding water) (EC 4.2.99.2), encoded by kb|g.236111.CDS.1522 or kb|g.236111.CDS.386.
- L-Threonine <=> Acetaldehyde + Glycine in the cytosol_0. L-Threonine acetaldehyde-lyase (EC 4.1.2.5), encoded by kb|g.236111.CDS.316.
- H+ + Lipoylprotein + Glycine => CO2 + S-Aminomethyldihydrolipoylprotein in the cytosol_0. glycine:lipoylprotein oxidoreductase (decarboxylating and (EC 1.4.4.2), encoded by kb|g.236111.CDS.319.
- Tetrahydrofolate + S-Aminomethyldihydrolipoylprotein => NH3 + 5-10-Methylenetetrahydrofolate + Dihydrolipolprotein in the cytosol_0. S-aminomethyldihydrolipoylprotein:(6S)-tetrahydrofolate (EC 2.1.2.10), encoded by kb|g.236111.CDS.326 and kb|g.236111.CDS.321.
- H2O + 5-10-Methylenetetrahydrofolate + Glycine <=> Tetrahydrofolate + L-Serine in the cytosol_0. 5,10-Methylenetetrahydrofolate:glycine hydroxymethyltransferase (EC 2.1.2.1), encoded by kb|g.236111.CDS.71.
- Indoleglycerol phosphate + L-Serine => L-Tryptophan + Glyceraldehyde3-phosphate + H2O in the cytosol_0. L-Serine hydro-lyase (adding indoleglycerol-phosphate) (EC 4.2.1.20), encoded by kb|g.236111.CDS.1348 and kb|g.236111.CDS.1349.
- NAD + Dihydrolipolprotein <=> H+ + NADH + Lipoylprotein in the cytosol_0. dihydrolipoylprotein:NAD+ oxidoreductase (EC 1.8.1.4), encoded by (kb|g.236111.CDS.822 or kb|g.236111.CDS.603) or (kb|g.236111.CDS.326 and unknown genes or (kb|g.236111.CDS.326 and kb|g.236111.CDS.319).
- L-Threonine => NH3 + 2-Oxobutyrate in the cytosol_0. L-threonine ammonia-lyase (EC 4.3.1.19), encoded by kb|g.236111.CDS.241 or kb|g.236111.CDS.411.
- H+ + ATP + L-Aspartate <=> 4-Phospho-L-aspartate + ADP in the cytosol_0. ATP:L-aspartate 4-phosphotransferase (EC 2.7.2.4), encoded by kb|g.236111.CDS.504.
- 4-Phospho-L-aspartate + NADPH => NADP + L-Aspartate4-semialdehyde + Phosphate in the cytosol_0. L-Aspartate-4-semialdehyde:NADP+ oxidoreductase (phosphorylating) (EC 1.2.1.11), encoded by kb|g.236111.CDS.506.
- phosphoserine + H2O => H+ + Phosphate + L-Serine in the cytosol_0. L-O-Phosphoserine phosphohydrolase (EC 3.1.3.3), encoded by kb|g.236111.CDS.1602.

Genes: kb|g.236111.CDS.316, kb|g.236111.CDS.1523, kb|g.236111.CDS.1110, kb|g.236111.CDS.1137, kb|g.236111.CDS.225, kb|g.236111.CDS.241, kb|g.236111.CDS.411, kb|g.236111.CDS.319, kb|g.236111.CDS.1522, kb|g.236111.CDS.386, kb|g.236111.CDS.1348, kb|g.236111.CDS.1349, kb|g.236111.CDS.200, kb|g.236111.CDS.751, kb|g.236111.CDS.71, kb|g.236111.CDS.504, kb|g.236111.CDS.326, kb|g.236111.CDS.321, kb|g.236111.CDS.506, kb|g.236111.CDS.822, kb|g.236111.CDS.603, kb|g.236111.CDS.1602